Reactions with no subsystem in an organism or community that the file does not name (part 73 of 106)
Subsystem of modelKMX_Hemoglobin (edkerk/pcSecYeastSpecies), a genome-scale metabolic model of an organism or community that the file does not name. It holds 17128 reactions and 738 genes.

15062. r_KLMA_30017_peptide_translation
   1141 ATP + 2282 H2O + 1141 GTP + 45 Val-tRNA(Val) + 61 Ile-tRNA(Ile) + 43 Leu-tRNA(Leu) + 11 Trp-tRNA(Trp) + 16 Met-tRNA(Met) + 12 Cys-tRNA(Cys) + 10 His-tRNA(His) + 24 Tyr-tRNA(Tyr) + 45 Ala-tRNA(Ala) + 23 Asn-tRNA(Asn) + 12 Gln-tRNA(Gln) + 41 Gly-tRNA(Gly) + 20 Lys-tRNA(Lys) + 41 Phe-tRNA(Phe) + 24 Pro-tRNA(Pro) + 48 Ser-tRNA(Ser) + 34 Thr-tRNA(Thr) + 16 Asp-tRNA(Asp) + 22 s_0428 + 22 s_0748 -> 2282 H+ + 1141 ADP + 2282 phosphate + 1141 GDP + 45 tRNA(Val), cytoplasmic + 61 tRNA(Ile), cytoplasmic + 43 tRNA(Leu), cytoplasmic + 11 tRNA(Trp), cytoplasmic + 16 tRNA(Met), cytoplasmic + 12 tRNA(Cys), cytoplasmic + 10 tRNA(His), cytoplasmic + 24 tRNA(Tyr), cytoplasmic + 45 tRNA(Ala), cytoplasmic + 23 tRNA(Asn), cytoplasmic + 12 tRNA(Gln), cytoplasmic + 41 tRNA(Gly), cytoplasmic + 20 tRNA(Lys), cytoplasmic + 41 tRNA(Phe), cytoplasmic + 24 tRNA(Pro), cytoplasmic + 48 tRNA(Ser), cytoplasmic + 34 tRNA(Thr), cytoplasmic + 16 tRNA(Asp), cytoplasmic + KLMA 30017 peptide + 22 s_1583 + 22 s_1591  (cytoplasm)

15063. r_KLMA_30018_peptide_translation
   685 ATP + 1370 H2O + 685 GTP + 28 Val-tRNA(Val) + 19 Ile-tRNA(Ile) + 33 Leu-tRNA(Leu) + 3 Trp-tRNA(Trp) + 3 Met-tRNA(Met) + 2 Cys-tRNA(Cys) + 8 His-tRNA(His) + 13 Tyr-tRNA(Tyr) + 28 Ala-tRNA(Ala) + 19 Asn-tRNA(Asn) + 13 Gln-tRNA(Gln) + 17 Gly-tRNA(Gly) + 30 Lys-tRNA(Lys) + 18 Phe-tRNA(Phe) + 11 Pro-tRNA(Pro) + 18 Ser-tRNA(Ser) + 24 Thr-tRNA(Thr) + 22 Asp-tRNA(Asp) + 9 s_0428 + 24 s_0748 -> 1370 H+ + 685 ADP + 1370 phosphate + 685 GDP + 28 tRNA(Val), cytoplasmic + 19 tRNA(Ile), cytoplasmic + 33 tRNA(Leu), cytoplasmic + 3 tRNA(Trp), cytoplasmic + 3 tRNA(Met), cytoplasmic + 2 tRNA(Cys), cytoplasmic + 8 tRNA(His), cytoplasmic + 13 tRNA(Tyr), cytoplasmic + 28 tRNA(Ala), cytoplasmic + 19 tRNA(Asn), cytoplasmic + 13 tRNA(Gln), cytoplasmic + 17 tRNA(Gly), cytoplasmic + 30 tRNA(Lys), cytoplasmic + 18 tRNA(Phe), cytoplasmic + 11 tRNA(Pro), cytoplasmic + 18 tRNA(Ser), cytoplasmic + 24 tRNA(Thr), cytoplasmic + 22 tRNA(Asp), cytoplasmic + KLMA 30018 peptide + 9 s_1583 + 24 s_1591  (cytoplasm)

15064. r_KLMA_30019_peptide_translation
   1077 ATP + 2154 H2O + 1077 GTP + 39 Val-tRNA(Val) + 38 Ile-tRNA(Ile) + 39 Leu-tRNA(Leu) + 9 Trp-tRNA(Trp) + 3 Met-tRNA(Met) + Cys-tRNA(Cys) + 11 His-tRNA(His) + 18 Tyr-tRNA(Tyr) + 26 Ala-tRNA(Ala) + 22 Asn-tRNA(Asn) + 13 Gln-tRNA(Gln) + 36 Gly-tRNA(Gly) + 44 Lys-tRNA(Lys) + 31 Phe-tRNA(Phe) + 28 Pro-tRNA(Pro) + 46 Ser-tRNA(Ser) + 33 Thr-tRNA(Thr) + 36 Asp-tRNA(Asp) + 23 s_0428 + 42 s_0748 -> 2154 H+ + 1077 ADP + 2154 phosphate + 1077 GDP + 39 tRNA(Val), cytoplasmic + 38 tRNA(Ile), cytoplasmic + 39 tRNA(Leu), cytoplasmic + 9 tRNA(Trp), cytoplasmic + 3 tRNA(Met), cytoplasmic + tRNA(Cys), cytoplasmic + 11 tRNA(His), cytoplasmic + 18 tRNA(Tyr), cytoplasmic + 26 tRNA(Ala), cytoplasmic + 22 tRNA(Asn), cytoplasmic + 13 tRNA(Gln), cytoplasmic + 36 tRNA(Gly), cytoplasmic + 44 tRNA(Lys), cytoplasmic + 31 tRNA(Phe), cytoplasmic + 28 tRNA(Pro), cytoplasmic + 46 tRNA(Ser), cytoplasmic + 33 tRNA(Thr), cytoplasmic + 36 tRNA(Asp), cytoplasmic + KLMA 30019 peptide + 23 s_1583 + 42 s_1591  (cytoplasm)

15065. r_KLMA_30024_peptide_translation
   793 ATP + 1586 H2O + 793 GTP + 31 Val-tRNA(Val) + 25 Ile-tRNA(Ile) + 39 Leu-tRNA(Leu) + 4 Trp-tRNA(Trp) + 13 Met-tRNA(Met) + 3 Cys-tRNA(Cys) + 13 His-tRNA(His) + 15 Tyr-tRNA(Tyr) + 33 Ala-tRNA(Ala) + 16 Asn-tRNA(Asn) + 18 Gln-tRNA(Gln) + 22 Gly-tRNA(Gly) + 36 Lys-tRNA(Lys) + 12 Phe-tRNA(Phe) + 20 Pro-tRNA(Pro) + 24 Ser-tRNA(Ser) + 21 Thr-tRNA(Thr) + 20 Asp-tRNA(Asp) + 4 s_0428 + 27 s_0748 -> 1586 H+ + 793 ADP + 1586 phosphate + 793 GDP + 31 tRNA(Val), cytoplasmic + 25 tRNA(Ile), cytoplasmic + 39 tRNA(Leu), cytoplasmic + 4 tRNA(Trp), cytoplasmic + 13 tRNA(Met), cytoplasmic + 3 tRNA(Cys), cytoplasmic + 13 tRNA(His), cytoplasmic + 15 tRNA(Tyr), cytoplasmic + 33 tRNA(Ala), cytoplasmic + 16 tRNA(Asn), cytoplasmic + 18 tRNA(Gln), cytoplasmic + 22 tRNA(Gly), cytoplasmic + 36 tRNA(Lys), cytoplasmic + 12 tRNA(Phe), cytoplasmic + 20 tRNA(Pro), cytoplasmic + 24 tRNA(Ser), cytoplasmic + 21 tRNA(Thr), cytoplasmic + 20 tRNA(Asp), cytoplasmic + KLMA 30024 peptide + 4 s_1583 + 27 s_1591  (cytoplasm)

15066. r_KLMA_30028_peptide_translation
   1249 ATP + 2498 H2O + 1249 GTP + 56 Val-tRNA(Val) + 30 Ile-tRNA(Ile) + 58 Leu-tRNA(Leu) + 8 Trp-tRNA(Trp) + 13 Met-tRNA(Met) + 6 Cys-tRNA(Cys) + 18 His-tRNA(His) + 28 Tyr-tRNA(Tyr) + 37 Ala-tRNA(Ala) + 44 Asn-tRNA(Asn) + 26 Gln-tRNA(Gln) + 34 Gly-tRNA(Gly) + 41 Lys-tRNA(Lys) + 32 Phe-tRNA(Phe) + 22 Pro-tRNA(Pro) + 37 Ser-tRNA(Ser) + 31 Thr-tRNA(Thr) + 39 Asp-tRNA(Asp) + 32 s_0428 + 32 s_0748 -> 2498 H+ + 1249 ADP + 2498 phosphate + 1249 GDP + 56 tRNA(Val), cytoplasmic + 30 tRNA(Ile), cytoplasmic + 58 tRNA(Leu), cytoplasmic + 8 tRNA(Trp), cytoplasmic + 13 tRNA(Met), cytoplasmic + 6 tRNA(Cys), cytoplasmic + 18 tRNA(His), cytoplasmic + 28 tRNA(Tyr), cytoplasmic + 37 tRNA(Ala), cytoplasmic + 44 tRNA(Asn), cytoplasmic + 26 tRNA(Gln), cytoplasmic + 34 tRNA(Gly), cytoplasmic + 41 tRNA(Lys), cytoplasmic + 32 tRNA(Phe), cytoplasmic + 22 tRNA(Pro), cytoplasmic + 37 tRNA(Ser), cytoplasmic + 31 tRNA(Thr), cytoplasmic + 39 tRNA(Asp), cytoplasmic + KLMA 30028 peptide + 32 s_1583 + 32 s_1591  (cytoplasm)

15067. r_KLMA_30029_peptide_translation
   987 ATP + 1974 H2O + 987 GTP + 49 Val-tRNA(Val) + 30 Ile-tRNA(Ile) + 45 Leu-tRNA(Leu) + 3 Trp-tRNA(Trp) + 9 Met-tRNA(Met) + 6 Cys-tRNA(Cys) + 11 His-tRNA(His) + 16 Tyr-tRNA(Tyr) + 37 Ala-tRNA(Ala) + 18 Asn-tRNA(Asn) + 20 Gln-tRNA(Gln) + 38 Gly-tRNA(Gly) + 30 Lys-tRNA(Lys) + 17 Phe-tRNA(Phe) + 16 Pro-tRNA(Pro) + 35 Ser-tRNA(Ser) + 26 Thr-tRNA(Thr) + 25 Asp-tRNA(Asp) + 24 s_0428 + 38 s_0748 -> 1974 H+ + 987 ADP + 1974 phosphate + 987 GDP + 49 tRNA(Val), cytoplasmic + 30 tRNA(Ile), cytoplasmic + 45 tRNA(Leu), cytoplasmic + 3 tRNA(Trp), cytoplasmic + 9 tRNA(Met), cytoplasmic + 6 tRNA(Cys), cytoplasmic + 11 tRNA(His), cytoplasmic + 16 tRNA(Tyr), cytoplasmic + 37 tRNA(Ala), cytoplasmic + 18 tRNA(Asn), cytoplasmic + 20 tRNA(Gln), cytoplasmic + 38 tRNA(Gly), cytoplasmic + 30 tRNA(Lys), cytoplasmic + 17 tRNA(Phe), cytoplasmic + 16 tRNA(Pro), cytoplasmic + 35 tRNA(Ser), cytoplasmic + 26 tRNA(Thr), cytoplasmic + 25 tRNA(Asp), cytoplasmic + KLMA 30029 peptide + 24 s_1583 + 38 s_1591  (cytoplasm)

15068. r_KLMA_30031_peptide_translation
   809 ATP + 1618 H2O + 809 GTP + 26 Val-tRNA(Val) + 24 Ile-tRNA(Ile) + 34 Leu-tRNA(Leu) + 11 Trp-tRNA(Trp) + 8 Met-tRNA(Met) + 8 His-tRNA(His) + 10 Tyr-tRNA(Tyr) + 29 Ala-tRNA(Ala) + 22 Asn-tRNA(Asn) + 17 Gln-tRNA(Gln) + 18 Gly-tRNA(Gly) + 35 Lys-tRNA(Lys) + 23 Phe-tRNA(Phe) + 21 Pro-tRNA(Pro) + 21 Ser-tRNA(Ser) + 26 Thr-tRNA(Thr) + 26 Asp-tRNA(Asp) + 19 s_0428 + 26 s_0748 -> 1618 H+ + 809 ADP + 1618 phosphate + 809 GDP + 26 tRNA(Val), cytoplasmic + 24 tRNA(Ile), cytoplasmic + 34 tRNA(Leu), cytoplasmic + 11 tRNA(Trp), cytoplasmic + 8 tRNA(Met), cytoplasmic + 8 tRNA(His), cytoplasmic + 10 tRNA(Tyr), cytoplasmic + 29 tRNA(Ala), cytoplasmic + 22 tRNA(Asn), cytoplasmic + 17 tRNA(Gln), cytoplasmic + 18 tRNA(Gly), cytoplasmic + 35 tRNA(Lys), cytoplasmic + 23 tRNA(Phe), cytoplasmic + 21 tRNA(Pro), cytoplasmic + 21 tRNA(Ser), cytoplasmic + 26 tRNA(Thr), cytoplasmic + 26 tRNA(Asp), cytoplasmic + KLMA 30031 peptide + 19 s_1583 + 26 s_1591  (cytoplasm)

15069. r_KLMA_30034_peptide_translation
   2595 ATP + 5190 H2O + 2595 GTP + 85 Val-tRNA(Val) + 101 Ile-tRNA(Ile) + 159 Leu-tRNA(Leu) + 17 Trp-tRNA(Trp) + 35 Met-tRNA(Met) + 22 Cys-tRNA(Cys) + 17 His-tRNA(His) + 45 Tyr-tRNA(Tyr) + 78 Ala-tRNA(Ala) + 58 Asn-tRNA(Asn) + 54 Gln-tRNA(Gln) + 71 Gly-tRNA(Gly) + 69 Lys-tRNA(Lys) + 61 Phe-tRNA(Phe) + 27 Pro-tRNA(Pro) + 127 Ser-tRNA(Ser) + 82 Thr-tRNA(Thr) + 57 Asp-tRNA(Asp) + 67 s_0428 + 65 s_0748 -> 5190 H+ + 2595 ADP + 5190 phosphate + 2595 GDP + 85 tRNA(Val), cytoplasmic + 101 tRNA(Ile), cytoplasmic + 159 tRNA(Leu), cytoplasmic + 17 tRNA(Trp), cytoplasmic + 35 tRNA(Met), cytoplasmic + 22 tRNA(Cys), cytoplasmic + 17 tRNA(His), cytoplasmic + 45 tRNA(Tyr), cytoplasmic + 78 tRNA(Ala), cytoplasmic + 58 tRNA(Asn), cytoplasmic + 54 tRNA(Gln), cytoplasmic + 71 tRNA(Gly), cytoplasmic + 69 tRNA(Lys), cytoplasmic + 61 tRNA(Phe), cytoplasmic + 27 tRNA(Pro), cytoplasmic + 127 tRNA(Ser), cytoplasmic + 82 tRNA(Thr), cytoplasmic + 57 tRNA(Asp), cytoplasmic + KLMA 30034 peptide + 67 s_1583 + 65 s_1591  (cytoplasm)

15070. r_KLMA_30035_peptide_translation
   437 ATP + 874 H2O + 437 GTP + 12 Val-tRNA(Val) + 12 Ile-tRNA(Ile) + 27 Leu-tRNA(Leu) + Trp-tRNA(Trp) + 8 Met-tRNA(Met) + 2 Cys-tRNA(Cys) + 5 His-tRNA(His) + 16 Tyr-tRNA(Tyr) + 22 Ala-tRNA(Ala) + 7 Asn-tRNA(Asn) + 7 Gln-tRNA(Gln) + 16 Gly-tRNA(Gly) + 11 Lys-tRNA(Lys) + 15 Phe-tRNA(Phe) + 6 Pro-tRNA(Pro) + 16 Ser-tRNA(Ser) + 11 Thr-tRNA(Thr) + 8 Asp-tRNA(Asp) + 7 s_0428 + 9 s_0748 -> 874 H+ + 437 ADP + 874 phosphate + 437 GDP + 12 tRNA(Val), cytoplasmic + 12 tRNA(Ile), cytoplasmic + 27 tRNA(Leu), cytoplasmic + tRNA(Trp), cytoplasmic + 8 tRNA(Met), cytoplasmic + 2 tRNA(Cys), cytoplasmic + 5 tRNA(His), cytoplasmic + 16 tRNA(Tyr), cytoplasmic + 22 tRNA(Ala), cytoplasmic + 7 tRNA(Asn), cytoplasmic + 7 tRNA(Gln), cytoplasmic + 16 tRNA(Gly), cytoplasmic + 11 tRNA(Lys), cytoplasmic + 15 tRNA(Phe), cytoplasmic + 6 tRNA(Pro), cytoplasmic + 16 tRNA(Ser), cytoplasmic + 11 tRNA(Thr), cytoplasmic + 8 tRNA(Asp), cytoplasmic + KLMA 30035 peptide + 7 s_1583 + 9 s_1591  (cytoplasm)

15071. r_KLMA_30042_peptide_translation
   391 ATP + 782 H2O + 391 GTP + 11 Val-tRNA(Val) + 9 Ile-tRNA(Ile) + 15 Leu-tRNA(Leu) + 2 Trp-tRNA(Trp) + 5 Met-tRNA(Met) + Cys-tRNA(Cys) + 6 His-tRNA(His) + 6 Tyr-tRNA(Tyr) + 14 Ala-tRNA(Ala) + 9 Asn-tRNA(Asn) + 11 Gln-tRNA(Gln) + 18 Gly-tRNA(Gly) + 16 Lys-tRNA(Lys) + 11 Phe-tRNA(Phe) + 10 Pro-tRNA(Pro) + 7 Ser-tRNA(Ser) + 10 Thr-tRNA(Thr) + 13 Asp-tRNA(Asp) + 6 s_0428 + 15 s_0748 -> 782 H+ + 391 ADP + 782 phosphate + 391 GDP + 11 tRNA(Val), cytoplasmic + 9 tRNA(Ile), cytoplasmic + 15 tRNA(Leu), cytoplasmic + 2 tRNA(Trp), cytoplasmic + 5 tRNA(Met), cytoplasmic + tRNA(Cys), cytoplasmic + 6 tRNA(His), cytoplasmic + 6 tRNA(Tyr), cytoplasmic + 14 tRNA(Ala), cytoplasmic + 9 tRNA(Asn), cytoplasmic + 11 tRNA(Gln), cytoplasmic + 18 tRNA(Gly), cytoplasmic + 16 tRNA(Lys), cytoplasmic + 11 tRNA(Phe), cytoplasmic + 10 tRNA(Pro), cytoplasmic + 7 tRNA(Ser), cytoplasmic + 10 tRNA(Thr), cytoplasmic + 13 tRNA(Asp), cytoplasmic + KLMA 30042 peptide + 6 s_1583 + 15 s_1591  (cytoplasm)

15072. r_KLMA_30047_peptide_translation
   1043 ATP + 2086 H2O + 1043 GTP + 40 Val-tRNA(Val) + 32 Ile-tRNA(Ile) + 48 Leu-tRNA(Leu) + 6 Trp-tRNA(Trp) + 13 Met-tRNA(Met) + 11 Cys-tRNA(Cys) + 17 His-tRNA(His) + 23 Tyr-tRNA(Tyr) + 36 Ala-tRNA(Ala) + 16 Asn-tRNA(Asn) + 34 Gln-tRNA(Gln) + 30 Gly-tRNA(Gly) + 30 Lys-tRNA(Lys) + 12 Phe-tRNA(Phe) + 15 Pro-tRNA(Pro) + 39 Ser-tRNA(Ser) + 39 Thr-tRNA(Thr) + 27 Asp-tRNA(Asp) + 16 s_0428 + 37 s_0748 -> 2086 H+ + 1043 ADP + 2086 phosphate + 1043 GDP + 40 tRNA(Val), cytoplasmic + 32 tRNA(Ile), cytoplasmic + 48 tRNA(Leu), cytoplasmic + 6 tRNA(Trp), cytoplasmic + 13 tRNA(Met), cytoplasmic + 11 tRNA(Cys), cytoplasmic + 17 tRNA(His), cytoplasmic + 23 tRNA(Tyr), cytoplasmic + 36 tRNA(Ala), cytoplasmic + 16 tRNA(Asn), cytoplasmic + 34 tRNA(Gln), cytoplasmic + 30 tRNA(Gly), cytoplasmic + 30 tRNA(Lys), cytoplasmic + 12 tRNA(Phe), cytoplasmic + 15 tRNA(Pro), cytoplasmic + 39 tRNA(Ser), cytoplasmic + 39 tRNA(Thr), cytoplasmic + 27 tRNA(Asp), cytoplasmic + KLMA 30047 peptide + 16 s_1583 + 37 s_1591  (cytoplasm)

15073. r_KLMA_30063_peptide_translation
   821 ATP + 1642 H2O + 821 GTP + 18 Val-tRNA(Val) + 28 Ile-tRNA(Ile) + 55 Leu-tRNA(Leu) + 10 Trp-tRNA(Trp) + 16 Met-tRNA(Met) + 4 Cys-tRNA(Cys) + 8 His-tRNA(His) + 25 Tyr-tRNA(Tyr) + 17 Ala-tRNA(Ala) + 13 Asn-tRNA(Asn) + 15 Gln-tRNA(Gln) + 14 Gly-tRNA(Gly) + 24 Lys-tRNA(Lys) + 32 Phe-tRNA(Phe) + 14 Pro-tRNA(Pro) + 35 Ser-tRNA(Ser) + 24 Thr-tRNA(Thr) + 16 Asp-tRNA(Asp) + 22 s_0428 + 20 s_0748 -> 1642 H+ + 821 ADP + 1642 phosphate + 821 GDP + 18 tRNA(Val), cytoplasmic + 28 tRNA(Ile), cytoplasmic + 55 tRNA(Leu), cytoplasmic + 10 tRNA(Trp), cytoplasmic + 16 tRNA(Met), cytoplasmic + 4 tRNA(Cys), cytoplasmic + 8 tRNA(His), cytoplasmic + 25 tRNA(Tyr), cytoplasmic + 17 tRNA(Ala), cytoplasmic + 13 tRNA(Asn), cytoplasmic + 15 tRNA(Gln), cytoplasmic + 14 tRNA(Gly), cytoplasmic + 24 tRNA(Lys), cytoplasmic + 32 tRNA(Phe), cytoplasmic + 14 tRNA(Pro), cytoplasmic + 35 tRNA(Ser), cytoplasmic + 24 tRNA(Thr), cytoplasmic + 16 tRNA(Asp), cytoplasmic + KLMA 30063 peptide + 22 s_1583 + 20 s_1591  (cytoplasm)

15074. r_KLMA_30070_peptide_translation
   403 ATP + 806 H2O + 403 GTP + 9 Val-tRNA(Val) + 16 Ile-tRNA(Ile) + 22 Leu-tRNA(Leu) + 2 Trp-tRNA(Trp) + 2 Met-tRNA(Met) + 4 Cys-tRNA(Cys) + 4 His-tRNA(His) + 7 Tyr-tRNA(Tyr) + 13 Ala-tRNA(Ala) + 7 Asn-tRNA(Asn) + 8 Gln-tRNA(Gln) + 12 Gly-tRNA(Gly) + 14 Lys-tRNA(Lys) + 6 Phe-tRNA(Phe) + 7 Pro-tRNA(Pro) + 15 Ser-tRNA(Ser) + 10 Thr-tRNA(Thr) + 10 Asp-tRNA(Asp) + 13 s_0428 + 20 s_0748 -> 806 H+ + 403 ADP + 806 phosphate + 403 GDP + 9 tRNA(Val), cytoplasmic + 16 tRNA(Ile), cytoplasmic + 22 tRNA(Leu), cytoplasmic + 2 tRNA(Trp), cytoplasmic + 2 tRNA(Met), cytoplasmic + 4 tRNA(Cys), cytoplasmic + 4 tRNA(His), cytoplasmic + 7 tRNA(Tyr), cytoplasmic + 13 tRNA(Ala), cytoplasmic + 7 tRNA(Asn), cytoplasmic + 8 tRNA(Gln), cytoplasmic + 12 tRNA(Gly), cytoplasmic + 14 tRNA(Lys), cytoplasmic + 6 tRNA(Phe), cytoplasmic + 7 tRNA(Pro), cytoplasmic + 15 tRNA(Ser), cytoplasmic + 10 tRNA(Thr), cytoplasmic + 10 tRNA(Asp), cytoplasmic + KLMA 30070 peptide + 13 s_1583 + 20 s_1591  (cytoplasm)

15075. r_KLMA_30071_peptide_translation
   1371 ATP + 2742 H2O + 1371 GTP + 46 Val-tRNA(Val) + 56 Ile-tRNA(Ile) + 71 Leu-tRNA(Leu) + Trp-tRNA(Trp) + 12 Met-tRNA(Met) + 3 Cys-tRNA(Cys) + 11 His-tRNA(His) + 16 Tyr-tRNA(Tyr) + 35 Ala-tRNA(Ala) + 31 Asn-tRNA(Asn) + 27 Gln-tRNA(Gln) + 40 Gly-tRNA(Gly) + 56 Lys-tRNA(Lys) + 25 Phe-tRNA(Phe) + 37 Pro-tRNA(Pro) + 53 Ser-tRNA(Ser) + 44 Thr-tRNA(Thr) + 37 Asp-tRNA(Asp) + 32 s_0428 + 52 s_0748 -> 2742 H+ + 1371 ADP + 2742 phosphate + 1371 GDP + 46 tRNA(Val), cytoplasmic + 56 tRNA(Ile), cytoplasmic + 71 tRNA(Leu), cytoplasmic + tRNA(Trp), cytoplasmic + 12 tRNA(Met), cytoplasmic + 3 tRNA(Cys), cytoplasmic + 11 tRNA(His), cytoplasmic + 16 tRNA(Tyr), cytoplasmic + 35 tRNA(Ala), cytoplasmic + 31 tRNA(Asn), cytoplasmic + 27 tRNA(Gln), cytoplasmic + 40 tRNA(Gly), cytoplasmic + 56 tRNA(Lys), cytoplasmic + 25 tRNA(Phe), cytoplasmic + 37 tRNA(Pro), cytoplasmic + 53 tRNA(Ser), cytoplasmic + 44 tRNA(Thr), cytoplasmic + 37 tRNA(Asp), cytoplasmic + KLMA 30071 peptide + 32 s_1583 + 52 s_1591  (cytoplasm)

15076. r_KLMA_30073_peptide_translation
   1161 ATP + 2322 H2O + 1161 GTP + 55 Val-tRNA(Val) + 54 Ile-tRNA(Ile) + 50 Leu-tRNA(Leu) + 12 Trp-tRNA(Trp) + 9 Met-tRNA(Met) + 7 Cys-tRNA(Cys) + 7 His-tRNA(His) + 26 Tyr-tRNA(Tyr) + 46 Ala-tRNA(Ala) + 37 Asn-tRNA(Asn) + 12 Gln-tRNA(Gln) + 56 Gly-tRNA(Gly) + 31 Lys-tRNA(Lys) + 40 Phe-tRNA(Phe) + 21 Pro-tRNA(Pro) + 41 Ser-tRNA(Ser) + 24 Thr-tRNA(Thr) + 14 Asp-tRNA(Asp) + 11 s_0428 + 27 s_0748 -> 2322 H+ + 1161 ADP + 2322 phosphate + 1161 GDP + 55 tRNA(Val), cytoplasmic + 54 tRNA(Ile), cytoplasmic + 50 tRNA(Leu), cytoplasmic + 12 tRNA(Trp), cytoplasmic + 9 tRNA(Met), cytoplasmic + 7 tRNA(Cys), cytoplasmic + 7 tRNA(His), cytoplasmic + 26 tRNA(Tyr), cytoplasmic + 46 tRNA(Ala), cytoplasmic + 37 tRNA(Asn), cytoplasmic + 12 tRNA(Gln), cytoplasmic + 56 tRNA(Gly), cytoplasmic + 31 tRNA(Lys), cytoplasmic + 40 tRNA(Phe), cytoplasmic + 21 tRNA(Pro), cytoplasmic + 41 tRNA(Ser), cytoplasmic + 24 tRNA(Thr), cytoplasmic + 14 tRNA(Asp), cytoplasmic + KLMA 30073 peptide + 11 s_1583 + 27 s_1591  (cytoplasm)

15077. r_KLMA_30075_peptide_translation
   967 ATP + 1934 H2O + 967 GTP + 33 Val-tRNA(Val) + 31 Ile-tRNA(Ile) + 53 Leu-tRNA(Leu) + 7 Trp-tRNA(Trp) + 13 Met-tRNA(Met) + 4 Cys-tRNA(Cys) + 13 His-tRNA(His) + 10 Tyr-tRNA(Tyr) + 48 Ala-tRNA(Ala) + 16 Asn-tRNA(Asn) + 18 Gln-tRNA(Gln) + 21 Gly-tRNA(Gly) + 24 Lys-tRNA(Lys) + 22 Phe-tRNA(Phe) + 16 Pro-tRNA(Pro) + 33 Ser-tRNA(Ser) + 30 Thr-tRNA(Thr) + 27 Asp-tRNA(Asp) + 28 s_0428 + 36 s_0748 -> 1934 H+ + 967 ADP + 1934 phosphate + 967 GDP + 33 tRNA(Val), cytoplasmic + 31 tRNA(Ile), cytoplasmic + 53 tRNA(Leu), cytoplasmic + 7 tRNA(Trp), cytoplasmic + 13 tRNA(Met), cytoplasmic + 4 tRNA(Cys), cytoplasmic + 13 tRNA(His), cytoplasmic + 10 tRNA(Tyr), cytoplasmic + 48 tRNA(Ala), cytoplasmic + 16 tRNA(Asn), cytoplasmic + 18 tRNA(Gln), cytoplasmic + 21 tRNA(Gly), cytoplasmic + 24 tRNA(Lys), cytoplasmic + 22 tRNA(Phe), cytoplasmic + 16 tRNA(Pro), cytoplasmic + 33 tRNA(Ser), cytoplasmic + 30 tRNA(Thr), cytoplasmic + 27 tRNA(Asp), cytoplasmic + KLMA 30075 peptide + 28 s_1583 + 36 s_1591  (cytoplasm)

15078. r_KLMA_30086_peptide_translation
   579 ATP + 1158 H2O + 579 GTP + 22 Val-tRNA(Val) + 9 Ile-tRNA(Ile) + 27 Leu-tRNA(Leu) + 2 Trp-tRNA(Trp) + 6 Met-tRNA(Met) + 5 Cys-tRNA(Cys) + 14 His-tRNA(His) + 12 Tyr-tRNA(Tyr) + 18 Ala-tRNA(Ala) + 15 Asn-tRNA(Asn) + 8 Gln-tRNA(Gln) + 25 Gly-tRNA(Gly) + 15 Lys-tRNA(Lys) + 14 Phe-tRNA(Phe) + 7 Pro-tRNA(Pro) + 13 Ser-tRNA(Ser) + 21 Thr-tRNA(Thr) + 14 Asp-tRNA(Asp) + 14 s_0428 + 28 s_0748 -> 1158 H+ + 579 ADP + 1158 phosphate + 579 GDP + 22 tRNA(Val), cytoplasmic + 9 tRNA(Ile), cytoplasmic + 27 tRNA(Leu), cytoplasmic + 2 tRNA(Trp), cytoplasmic + 6 tRNA(Met), cytoplasmic + 5 tRNA(Cys), cytoplasmic + 14 tRNA(His), cytoplasmic + 12 tRNA(Tyr), cytoplasmic + 18 tRNA(Ala), cytoplasmic + 15 tRNA(Asn), cytoplasmic + 8 tRNA(Gln), cytoplasmic + 25 tRNA(Gly), cytoplasmic + 15 tRNA(Lys), cytoplasmic + 14 tRNA(Phe), cytoplasmic + 7 tRNA(Pro), cytoplasmic + 13 tRNA(Ser), cytoplasmic + 21 tRNA(Thr), cytoplasmic + 14 tRNA(Asp), cytoplasmic + KLMA 30086 peptide + 14 s_1583 + 28 s_1591  (cytoplasm)

15079. r_KLMA_30088_peptide_translation
   1405 ATP + 2810 H2O + 1405 GTP + 53 Val-tRNA(Val) + 48 Ile-tRNA(Ile) + 58 Leu-tRNA(Leu) + 11 Trp-tRNA(Trp) + 19 Met-tRNA(Met) + 7 Cys-tRNA(Cys) + 19 His-tRNA(His) + 32 Tyr-tRNA(Tyr) + 53 Ala-tRNA(Ala) + 31 Asn-tRNA(Asn) + 19 Gln-tRNA(Gln) + 53 Gly-tRNA(Gly) + 64 Lys-tRNA(Lys) + 17 Phe-tRNA(Phe) + 28 Pro-tRNA(Pro) + 33 Ser-tRNA(Ser) + 44 Thr-tRNA(Thr) + 34 Asp-tRNA(Asp) + 23 s_0428 + 56 s_0748 -> 2810 H+ + 1405 ADP + 2810 phosphate + 1405 GDP + 53 tRNA(Val), cytoplasmic + 48 tRNA(Ile), cytoplasmic + 58 tRNA(Leu), cytoplasmic + 11 tRNA(Trp), cytoplasmic + 19 tRNA(Met), cytoplasmic + 7 tRNA(Cys), cytoplasmic + 19 tRNA(His), cytoplasmic + 32 tRNA(Tyr), cytoplasmic + 53 tRNA(Ala), cytoplasmic + 31 tRNA(Asn), cytoplasmic + 19 tRNA(Gln), cytoplasmic + 53 tRNA(Gly), cytoplasmic + 64 tRNA(Lys), cytoplasmic + 17 tRNA(Phe), cytoplasmic + 28 tRNA(Pro), cytoplasmic + 33 tRNA(Ser), cytoplasmic + 44 tRNA(Thr), cytoplasmic + 34 tRNA(Asp), cytoplasmic + KLMA 30088 peptide + 23 s_1583 + 56 s_1591  (cytoplasm)

15080. r_KLMA_30089_peptide_translation
   869 ATP + 1738 H2O + 869 GTP + 25 Val-tRNA(Val) + 23 Ile-tRNA(Ile) + 35 Leu-tRNA(Leu) + 12 Trp-tRNA(Trp) + 12 Met-tRNA(Met) + 3 Cys-tRNA(Cys) + 17 His-tRNA(His) + 18 Tyr-tRNA(Tyr) + 16 Ala-tRNA(Ala) + 30 Asn-tRNA(Asn) + 9 Gln-tRNA(Gln) + 33 Gly-tRNA(Gly) + 23 Lys-tRNA(Lys) + 31 Phe-tRNA(Phe) + 23 Pro-tRNA(Pro) + 48 Ser-tRNA(Ser) + 15 Thr-tRNA(Thr) + 18 Asp-tRNA(Asp) + 26 s_0428 + 17 s_0748 -> 1738 H+ + 869 ADP + 1738 phosphate + 869 GDP + 25 tRNA(Val), cytoplasmic + 23 tRNA(Ile), cytoplasmic + 35 tRNA(Leu), cytoplasmic + 12 tRNA(Trp), cytoplasmic + 12 tRNA(Met), cytoplasmic + 3 tRNA(Cys), cytoplasmic + 17 tRNA(His), cytoplasmic + 18 tRNA(Tyr), cytoplasmic + 16 tRNA(Ala), cytoplasmic + 30 tRNA(Asn), cytoplasmic + 9 tRNA(Gln), cytoplasmic + 33 tRNA(Gly), cytoplasmic + 23 tRNA(Lys), cytoplasmic + 31 tRNA(Phe), cytoplasmic + 23 tRNA(Pro), cytoplasmic + 48 tRNA(Ser), cytoplasmic + 15 tRNA(Thr), cytoplasmic + 18 tRNA(Asp), cytoplasmic + KLMA 30089 peptide + 26 s_1583 + 17 s_1591  (cytoplasm)

15081. r_KLMA_30093_peptide_translation
   641 ATP + 1282 H2O + 641 GTP + 27 Val-tRNA(Val) + 24 Ile-tRNA(Ile) + 27 Leu-tRNA(Leu) + Trp-tRNA(Trp) + 8 Met-tRNA(Met) + 4 Cys-tRNA(Cys) + 8 His-tRNA(His) + 13 Tyr-tRNA(Tyr) + 25 Ala-tRNA(Ala) + 20 Asn-tRNA(Asn) + 14 Gln-tRNA(Gln) + 32 Gly-tRNA(Gly) + 20 Lys-tRNA(Lys) + 18 Phe-tRNA(Phe) + 10 Pro-tRNA(Pro) + 21 Ser-tRNA(Ser) + 19 Thr-tRNA(Thr) + 6 Asp-tRNA(Asp) + 12 s_0428 + 11 s_0748 -> 1282 H+ + 641 ADP + 1282 phosphate + 641 GDP + 27 tRNA(Val), cytoplasmic + 24 tRNA(Ile), cytoplasmic + 27 tRNA(Leu), cytoplasmic + tRNA(Trp), cytoplasmic + 8 tRNA(Met), cytoplasmic + 4 tRNA(Cys), cytoplasmic + 8 tRNA(His), cytoplasmic + 13 tRNA(Tyr), cytoplasmic + 25 tRNA(Ala), cytoplasmic + 20 tRNA(Asn), cytoplasmic + 14 tRNA(Gln), cytoplasmic + 32 tRNA(Gly), cytoplasmic + 20 tRNA(Lys), cytoplasmic + 18 tRNA(Phe), cytoplasmic + 10 tRNA(Pro), cytoplasmic + 21 tRNA(Ser), cytoplasmic + 19 tRNA(Thr), cytoplasmic + 6 tRNA(Asp), cytoplasmic + KLMA 30093 peptide + 12 s_1583 + 11 s_1591  (cytoplasm)

15082. r_KLMA_30099_peptide_translation
   1135 ATP + 2270 H2O + 1135 GTP + 37 Val-tRNA(Val) + 36 Ile-tRNA(Ile) + 44 Leu-tRNA(Leu) + 5 Trp-tRNA(Trp) + 6 Met-tRNA(Met) + 5 Cys-tRNA(Cys) + 13 His-tRNA(His) + 27 Tyr-tRNA(Tyr) + 42 Ala-tRNA(Ala) + 23 Asn-tRNA(Asn) + 20 Gln-tRNA(Gln) + 56 Gly-tRNA(Gly) + 40 Lys-tRNA(Lys) + 27 Phe-tRNA(Phe) + 27 Pro-tRNA(Pro) + 34 Ser-tRNA(Ser) + 37 Thr-tRNA(Thr) + 30 Asp-tRNA(Asp) + 19 s_0428 + 39 s_0748 -> 2270 H+ + 1135 ADP + 2270 phosphate + 1135 GDP + 37 tRNA(Val), cytoplasmic + 36 tRNA(Ile), cytoplasmic + 44 tRNA(Leu), cytoplasmic + 5 tRNA(Trp), cytoplasmic + 6 tRNA(Met), cytoplasmic + 5 tRNA(Cys), cytoplasmic + 13 tRNA(His), cytoplasmic + 27 tRNA(Tyr), cytoplasmic + 42 tRNA(Ala), cytoplasmic + 23 tRNA(Asn), cytoplasmic + 20 tRNA(Gln), cytoplasmic + 56 tRNA(Gly), cytoplasmic + 40 tRNA(Lys), cytoplasmic + 27 tRNA(Phe), cytoplasmic + 27 tRNA(Pro), cytoplasmic + 34 tRNA(Ser), cytoplasmic + 37 tRNA(Thr), cytoplasmic + 30 tRNA(Asp), cytoplasmic + KLMA 30099 peptide + 19 s_1583 + 39 s_1591  (cytoplasm)

15083. r_KLMA_30105_peptide_translation
   1403 ATP + 2806 H2O + 1403 GTP + 52 Val-tRNA(Val) + 43 Ile-tRNA(Ile) + 56 Leu-tRNA(Leu) + 7 Trp-tRNA(Trp) + 21 Met-tRNA(Met) + 2 Cys-tRNA(Cys) + 20 His-tRNA(His) + 14 Tyr-tRNA(Tyr) + 68 Ala-tRNA(Ala) + 30 Asn-tRNA(Asn) + 36 Gln-tRNA(Gln) + 54 Gly-tRNA(Gly) + 43 Lys-tRNA(Lys) + 21 Phe-tRNA(Phe) + 45 Pro-tRNA(Pro) + 43 Ser-tRNA(Ser) + 42 Thr-tRNA(Thr) + 33 Asp-tRNA(Asp) + 33 s_0428 + 38 s_0748 -> 2806 H+ + 1403 ADP + 2806 phosphate + 1403 GDP + 52 tRNA(Val), cytoplasmic + 43 tRNA(Ile), cytoplasmic + 56 tRNA(Leu), cytoplasmic + 7 tRNA(Trp), cytoplasmic + 21 tRNA(Met), cytoplasmic + 2 tRNA(Cys), cytoplasmic + 20 tRNA(His), cytoplasmic + 14 tRNA(Tyr), cytoplasmic + 68 tRNA(Ala), cytoplasmic + 30 tRNA(Asn), cytoplasmic + 36 tRNA(Gln), cytoplasmic + 54 tRNA(Gly), cytoplasmic + 43 tRNA(Lys), cytoplasmic + 21 tRNA(Phe), cytoplasmic + 45 tRNA(Pro), cytoplasmic + 43 tRNA(Ser), cytoplasmic + 42 tRNA(Thr), cytoplasmic + 33 tRNA(Asp), cytoplasmic + KLMA 30105 peptide + 33 s_1583 + 38 s_1591  (cytoplasm)

15084. r_KLMA_30107_peptide_translation
   1045 ATP + 2090 H2O + 1045 GTP + 28 Val-tRNA(Val) + 48 Ile-tRNA(Ile) + 42 Leu-tRNA(Leu) + 5 Trp-tRNA(Trp) + 9 Met-tRNA(Met) + 9 Cys-tRNA(Cys) + 10 His-tRNA(His) + 19 Tyr-tRNA(Tyr) + 35 Ala-tRNA(Ala) + 19 Asn-tRNA(Asn) + 13 Gln-tRNA(Gln) + 32 Gly-tRNA(Gly) + 40 Lys-tRNA(Lys) + 30 Phe-tRNA(Phe) + 26 Pro-tRNA(Pro) + 37 Ser-tRNA(Ser) + 31 Thr-tRNA(Thr) + 26 Asp-tRNA(Asp) + 25 s_0428 + 38 s_0748 -> 2090 H+ + 1045 ADP + 2090 phosphate + 1045 GDP + 28 tRNA(Val), cytoplasmic + 48 tRNA(Ile), cytoplasmic + 42 tRNA(Leu), cytoplasmic + 5 tRNA(Trp), cytoplasmic + 9 tRNA(Met), cytoplasmic + 9 tRNA(Cys), cytoplasmic + 10 tRNA(His), cytoplasmic + 19 tRNA(Tyr), cytoplasmic + 35 tRNA(Ala), cytoplasmic + 19 tRNA(Asn), cytoplasmic + 13 tRNA(Gln), cytoplasmic + 32 tRNA(Gly), cytoplasmic + 40 tRNA(Lys), cytoplasmic + 30 tRNA(Phe), cytoplasmic + 26 tRNA(Pro), cytoplasmic + 37 tRNA(Ser), cytoplasmic + 31 tRNA(Thr), cytoplasmic + 26 tRNA(Asp), cytoplasmic + KLMA 30107 peptide + 25 s_1583 + 38 s_1591  (cytoplasm)

15085. r_KLMA_30111_peptide_translation
   875 ATP + 1750 H2O + 875 GTP + 37 Val-tRNA(Val) + 25 Ile-tRNA(Ile) + 50 Leu-tRNA(Leu) + 5 Trp-tRNA(Trp) + 6 Met-tRNA(Met) + 9 Cys-tRNA(Cys) + 16 His-tRNA(His) + 11 Tyr-tRNA(Tyr) + 28 Ala-tRNA(Ala) + 20 Asn-tRNA(Asn) + 27 Gln-tRNA(Gln) + 33 Gly-tRNA(Gly) + 26 Lys-tRNA(Lys) + 12 Phe-tRNA(Phe) + 16 Pro-tRNA(Pro) + 34 Ser-tRNA(Ser) + 26 Thr-tRNA(Thr) + 21 Asp-tRNA(Asp) + 13 s_0428 + 22 s_0748 -> 1750 H+ + 875 ADP + 1750 phosphate + 875 GDP + 37 tRNA(Val), cytoplasmic + 25 tRNA(Ile), cytoplasmic + 50 tRNA(Leu), cytoplasmic + 5 tRNA(Trp), cytoplasmic + 6 tRNA(Met), cytoplasmic + 9 tRNA(Cys), cytoplasmic + 16 tRNA(His), cytoplasmic + 11 tRNA(Tyr), cytoplasmic + 28 tRNA(Ala), cytoplasmic + 20 tRNA(Asn), cytoplasmic + 27 tRNA(Gln), cytoplasmic + 33 tRNA(Gly), cytoplasmic + 26 tRNA(Lys), cytoplasmic + 12 tRNA(Phe), cytoplasmic + 16 tRNA(Pro), cytoplasmic + 34 tRNA(Ser), cytoplasmic + 26 tRNA(Thr), cytoplasmic + 21 tRNA(Asp), cytoplasmic + KLMA 30111 peptide + 13 s_1583 + 22 s_1591  (cytoplasm)

15086. r_KLMA_30124_peptide_translation
   365 ATP + 730 H2O + 365 GTP + 16 Val-tRNA(Val) + 10 Ile-tRNA(Ile) + 25 Leu-tRNA(Leu) + 3 Trp-tRNA(Trp) + 5 Met-tRNA(Met) + Cys-tRNA(Cys) + 4 His-tRNA(His) + 9 Tyr-tRNA(Tyr) + 12 Ala-tRNA(Ala) + 8 Asn-tRNA(Asn) + 5 Gln-tRNA(Gln) + 16 Gly-tRNA(Gly) + 9 Lys-tRNA(Lys) + 10 Phe-tRNA(Phe) + 6 Pro-tRNA(Pro) + 13 Ser-tRNA(Ser) + 14 Thr-tRNA(Thr) + 2 Asp-tRNA(Asp) + 8 s_0428 + 6 s_0748 -> 730 H+ + 365 ADP + 730 phosphate + 365 GDP + 16 tRNA(Val), cytoplasmic + 10 tRNA(Ile), cytoplasmic + 25 tRNA(Leu), cytoplasmic + 3 tRNA(Trp), cytoplasmic + 5 tRNA(Met), cytoplasmic + tRNA(Cys), cytoplasmic + 4 tRNA(His), cytoplasmic + 9 tRNA(Tyr), cytoplasmic + 12 tRNA(Ala), cytoplasmic + 8 tRNA(Asn), cytoplasmic + 5 tRNA(Gln), cytoplasmic + 16 tRNA(Gly), cytoplasmic + 9 tRNA(Lys), cytoplasmic + 10 tRNA(Phe), cytoplasmic + 6 tRNA(Pro), cytoplasmic + 13 tRNA(Ser), cytoplasmic + 14 tRNA(Thr), cytoplasmic + 2 tRNA(Asp), cytoplasmic + KLMA 30124 peptide + 8 s_1583 + 6 s_1591  (cytoplasm)

15087. r_KLMA_30136_peptide_translation
   979 ATP + 1958 H2O + 979 GTP + 37 Val-tRNA(Val) + 38 Ile-tRNA(Ile) + 37 Leu-tRNA(Leu) + 3 Trp-tRNA(Trp) + 9 Met-tRNA(Met) + 6 Cys-tRNA(Cys) + 12 His-tRNA(His) + 12 Tyr-tRNA(Tyr) + 39 Ala-tRNA(Ala) + 20 Asn-tRNA(Asn) + 16 Gln-tRNA(Gln) + 48 Gly-tRNA(Gly) + 37 Lys-tRNA(Lys) + 25 Phe-tRNA(Phe) + 20 Pro-tRNA(Pro) + 33 Ser-tRNA(Ser) + 27 Thr-tRNA(Thr) + 25 Asp-tRNA(Asp) + 12 s_0428 + 33 s_0748 -> 1958 H+ + 979 ADP + 1958 phosphate + 979 GDP + 37 tRNA(Val), cytoplasmic + 38 tRNA(Ile), cytoplasmic + 37 tRNA(Leu), cytoplasmic + 3 tRNA(Trp), cytoplasmic + 9 tRNA(Met), cytoplasmic + 6 tRNA(Cys), cytoplasmic + 12 tRNA(His), cytoplasmic + 12 tRNA(Tyr), cytoplasmic + 39 tRNA(Ala), cytoplasmic + 20 tRNA(Asn), cytoplasmic + 16 tRNA(Gln), cytoplasmic + 48 tRNA(Gly), cytoplasmic + 37 tRNA(Lys), cytoplasmic + 25 tRNA(Phe), cytoplasmic + 20 tRNA(Pro), cytoplasmic + 33 tRNA(Ser), cytoplasmic + 27 tRNA(Thr), cytoplasmic + 25 tRNA(Asp), cytoplasmic + KLMA 30136 peptide + 12 s_1583 + 33 s_1591  (cytoplasm)

15088. r_KLMA_30148_peptide_translation
   593 ATP + 1186 H2O + 593 GTP + 25 Val-tRNA(Val) + 19 Ile-tRNA(Ile) + 36 Leu-tRNA(Leu) + Trp-tRNA(Trp) + 5 Met-tRNA(Met) + 4 Cys-tRNA(Cys) + 10 His-tRNA(His) + 5 Tyr-tRNA(Tyr) + 18 Ala-tRNA(Ala) + 13 Asn-tRNA(Asn) + 15 Gln-tRNA(Gln) + 12 Gly-tRNA(Gly) + 14 Lys-tRNA(Lys) + 7 Phe-tRNA(Phe) + 18 Pro-tRNA(Pro) + 28 Ser-tRNA(Ser) + 15 Thr-tRNA(Thr) + 14 Asp-tRNA(Asp) + 18 s_0428 + 19 s_0748 -> 1186 H+ + 593 ADP + 1186 phosphate + 593 GDP + 25 tRNA(Val), cytoplasmic + 19 tRNA(Ile), cytoplasmic + 36 tRNA(Leu), cytoplasmic + tRNA(Trp), cytoplasmic + 5 tRNA(Met), cytoplasmic + 4 tRNA(Cys), cytoplasmic + 10 tRNA(His), cytoplasmic + 5 tRNA(Tyr), cytoplasmic + 18 tRNA(Ala), cytoplasmic + 13 tRNA(Asn), cytoplasmic + 15 tRNA(Gln), cytoplasmic + 12 tRNA(Gly), cytoplasmic + 14 tRNA(Lys), cytoplasmic + 7 tRNA(Phe), cytoplasmic + 18 tRNA(Pro), cytoplasmic + 28 tRNA(Ser), cytoplasmic + 15 tRNA(Thr), cytoplasmic + 14 tRNA(Asp), cytoplasmic + KLMA 30148 peptide + 18 s_1583 + 19 s_1591  (cytoplasm)

15089. r_KLMA_30149_peptide_translation
   833 ATP + 1666 H2O + 833 GTP + 30 Val-tRNA(Val) + 32 Ile-tRNA(Ile) + 30 Leu-tRNA(Leu) + 5 Trp-tRNA(Trp) + 12 Met-tRNA(Met) + Cys-tRNA(Cys) + 10 His-tRNA(His) + 16 Tyr-tRNA(Tyr) + 27 Ala-tRNA(Ala) + 14 Asn-tRNA(Asn) + 14 Gln-tRNA(Gln) + 27 Gly-tRNA(Gly) + 37 Lys-tRNA(Lys) + 18 Phe-tRNA(Phe) + 12 Pro-tRNA(Pro) + 22 Ser-tRNA(Ser) + 34 Thr-tRNA(Thr) + 31 Asp-tRNA(Asp) + 15 s_0428 + 29 s_0748 -> 1666 H+ + 833 ADP + 1666 phosphate + 833 GDP + 30 tRNA(Val), cytoplasmic + 32 tRNA(Ile), cytoplasmic + 30 tRNA(Leu), cytoplasmic + 5 tRNA(Trp), cytoplasmic + 12 tRNA(Met), cytoplasmic + tRNA(Cys), cytoplasmic + 10 tRNA(His), cytoplasmic + 16 tRNA(Tyr), cytoplasmic + 27 tRNA(Ala), cytoplasmic + 14 tRNA(Asn), cytoplasmic + 14 tRNA(Gln), cytoplasmic + 27 tRNA(Gly), cytoplasmic + 37 tRNA(Lys), cytoplasmic + 18 tRNA(Phe), cytoplasmic + 12 tRNA(Pro), cytoplasmic + 22 tRNA(Ser), cytoplasmic + 34 tRNA(Thr), cytoplasmic + 31 tRNA(Asp), cytoplasmic + KLMA 30149 peptide + 15 s_1583 + 29 s_1591  (cytoplasm)

15090. r_KLMA_30152_peptide_translation
   1393 ATP + 2786 H2O + 1393 GTP + 38 Val-tRNA(Val) + 47 Ile-tRNA(Ile) + 70 Leu-tRNA(Leu) + 4 Trp-tRNA(Trp) + 19 Met-tRNA(Met) + 10 Cys-tRNA(Cys) + 13 His-tRNA(His) + 31 Tyr-tRNA(Tyr) + 28 Ala-tRNA(Ala) + 48 Asn-tRNA(Asn) + 29 Gln-tRNA(Gln) + 45 Gly-tRNA(Gly) + 44 Lys-tRNA(Lys) + 40 Phe-tRNA(Phe) + 27 Pro-tRNA(Pro) + 59 Ser-tRNA(Ser) + 25 Thr-tRNA(Thr) + 48 Asp-tRNA(Asp) + 28 s_0428 + 43 s_0748 -> 2786 H+ + 1393 ADP + 2786 phosphate + 1393 GDP + 38 tRNA(Val), cytoplasmic + 47 tRNA(Ile), cytoplasmic + 70 tRNA(Leu), cytoplasmic + 4 tRNA(Trp), cytoplasmic + 19 tRNA(Met), cytoplasmic + 10 tRNA(Cys), cytoplasmic + 13 tRNA(His), cytoplasmic + 31 tRNA(Tyr), cytoplasmic + 28 tRNA(Ala), cytoplasmic + 48 tRNA(Asn), cytoplasmic + 29 tRNA(Gln), cytoplasmic + 45 tRNA(Gly), cytoplasmic + 44 tRNA(Lys), cytoplasmic + 40 tRNA(Phe), cytoplasmic + 27 tRNA(Pro), cytoplasmic + 59 tRNA(Ser), cytoplasmic + 25 tRNA(Thr), cytoplasmic + 48 tRNA(Asp), cytoplasmic + KLMA 30152 peptide + 28 s_1583 + 43 s_1591  (cytoplasm)

15091. r_KLMA_30154_peptide_translation
   1339 ATP + 2678 H2O + 1339 GTP + 39 Val-tRNA(Val) + 37 Ile-tRNA(Ile) + 61 Leu-tRNA(Leu) + 10 Trp-tRNA(Trp) + 16 Met-tRNA(Met) + 5 Cys-tRNA(Cys) + 22 His-tRNA(His) + 30 Tyr-tRNA(Tyr) + 40 Ala-tRNA(Ala) + 45 Asn-tRNA(Asn) + 16 Gln-tRNA(Gln) + 32 Gly-tRNA(Gly) + 32 Lys-tRNA(Lys) + 35 Phe-tRNA(Phe) + 32 Pro-tRNA(Pro) + 43 Ser-tRNA(Ser) + 32 Thr-tRNA(Thr) + 42 Asp-tRNA(Asp) + 43 s_0428 + 57 s_0748 -> 2678 H+ + 1339 ADP + 2678 phosphate + 1339 GDP + 39 tRNA(Val), cytoplasmic + 37 tRNA(Ile), cytoplasmic + 61 tRNA(Leu), cytoplasmic + 10 tRNA(Trp), cytoplasmic + 16 tRNA(Met), cytoplasmic + 5 tRNA(Cys), cytoplasmic + 22 tRNA(His), cytoplasmic + 30 tRNA(Tyr), cytoplasmic + 40 tRNA(Ala), cytoplasmic + 45 tRNA(Asn), cytoplasmic + 16 tRNA(Gln), cytoplasmic + 32 tRNA(Gly), cytoplasmic + 32 tRNA(Lys), cytoplasmic + 35 tRNA(Phe), cytoplasmic + 32 tRNA(Pro), cytoplasmic + 43 tRNA(Ser), cytoplasmic + 32 tRNA(Thr), cytoplasmic + 42 tRNA(Asp), cytoplasmic + KLMA 30154 peptide + 43 s_1583 + 57 s_1591  (cytoplasm)

15092. r_KLMA_30155_peptide_translation
   1119 ATP + 2238 H2O + 1119 GTP + 26 Val-tRNA(Val) + 25 Ile-tRNA(Ile) + 51 Leu-tRNA(Leu) + 18 Trp-tRNA(Trp) + 11 Met-tRNA(Met) + 8 Cys-tRNA(Cys) + 22 His-tRNA(His) + 20 Tyr-tRNA(Tyr) + 19 Ala-tRNA(Ala) + 32 Asn-tRNA(Asn) + 23 Gln-tRNA(Gln) + 33 Gly-tRNA(Gly) + 31 Lys-tRNA(Lys) + 31 Phe-tRNA(Phe) + 38 Pro-tRNA(Pro) + 54 Ser-tRNA(Ser) + 32 Thr-tRNA(Thr) + 25 Asp-tRNA(Asp) + 24 s_0428 + 36 s_0748 -> 2238 H+ + 1119 ADP + 2238 phosphate + 1119 GDP + 26 tRNA(Val), cytoplasmic + 25 tRNA(Ile), cytoplasmic + 51 tRNA(Leu), cytoplasmic + 18 tRNA(Trp), cytoplasmic + 11 tRNA(Met), cytoplasmic + 8 tRNA(Cys), cytoplasmic + 22 tRNA(His), cytoplasmic + 20 tRNA(Tyr), cytoplasmic + 19 tRNA(Ala), cytoplasmic + 32 tRNA(Asn), cytoplasmic + 23 tRNA(Gln), cytoplasmic + 33 tRNA(Gly), cytoplasmic + 31 tRNA(Lys), cytoplasmic + 31 tRNA(Phe), cytoplasmic + 38 tRNA(Pro), cytoplasmic + 54 tRNA(Ser), cytoplasmic + 32 tRNA(Thr), cytoplasmic + 25 tRNA(Asp), cytoplasmic + KLMA 30155 peptide + 24 s_1583 + 36 s_1591  (cytoplasm)

15093. r_KLMA_30158_peptide_translation
   437 ATP + 874 H2O + 437 GTP + 23 Val-tRNA(Val) + 17 Ile-tRNA(Ile) + 26 Leu-tRNA(Leu) + 3 Trp-tRNA(Trp) + 7 Met-tRNA(Met) + Cys-tRNA(Cys) + 2 His-tRNA(His) + 17 Tyr-tRNA(Tyr) + 24 Ala-tRNA(Ala) + 7 Asn-tRNA(Asn) + 5 Gln-tRNA(Gln) + 10 Gly-tRNA(Gly) + 15 Lys-tRNA(Lys) + 13 Phe-tRNA(Phe) + 9 Pro-tRNA(Pro) + 12 Ser-tRNA(Ser) + 10 Thr-tRNA(Thr) + 2 Asp-tRNA(Asp) + 7 s_0428 + 8 s_0748 -> 874 H+ + 437 ADP + 874 phosphate + 437 GDP + 23 tRNA(Val), cytoplasmic + 17 tRNA(Ile), cytoplasmic + 26 tRNA(Leu), cytoplasmic + 3 tRNA(Trp), cytoplasmic + 7 tRNA(Met), cytoplasmic + tRNA(Cys), cytoplasmic + 2 tRNA(His), cytoplasmic + 17 tRNA(Tyr), cytoplasmic + 24 tRNA(Ala), cytoplasmic + 7 tRNA(Asn), cytoplasmic + 5 tRNA(Gln), cytoplasmic + 10 tRNA(Gly), cytoplasmic + 15 tRNA(Lys), cytoplasmic + 13 tRNA(Phe), cytoplasmic + 9 tRNA(Pro), cytoplasmic + 12 tRNA(Ser), cytoplasmic + 10 tRNA(Thr), cytoplasmic + 2 tRNA(Asp), cytoplasmic + KLMA 30158 peptide + 7 s_1583 + 8 s_1591  (cytoplasm)

15094. r_KLMA_30164_peptide_translation
   887 ATP + 1774 H2O + 887 GTP + 28 Val-tRNA(Val) + 36 Ile-tRNA(Ile) + 61 Leu-tRNA(Leu) + 7 Trp-tRNA(Trp) + 13 Met-tRNA(Met) + 6 Cys-tRNA(Cys) + 6 His-tRNA(His) + 17 Tyr-tRNA(Tyr) + 28 Ala-tRNA(Ala) + 19 Asn-tRNA(Asn) + 10 Gln-tRNA(Gln) + 24 Gly-tRNA(Gly) + 18 Lys-tRNA(Lys) + 37 Phe-tRNA(Phe) + 11 Pro-tRNA(Pro) + 47 Ser-tRNA(Ser) + 27 Thr-tRNA(Thr) + 15 Asp-tRNA(Asp) + 21 s_0428 + 12 s_0748 -> 1774 H+ + 887 ADP + 1774 phosphate + 887 GDP + 28 tRNA(Val), cytoplasmic + 36 tRNA(Ile), cytoplasmic + 61 tRNA(Leu), cytoplasmic + 7 tRNA(Trp), cytoplasmic + 13 tRNA(Met), cytoplasmic + 6 tRNA(Cys), cytoplasmic + 6 tRNA(His), cytoplasmic + 17 tRNA(Tyr), cytoplasmic + 28 tRNA(Ala), cytoplasmic + 19 tRNA(Asn), cytoplasmic + 10 tRNA(Gln), cytoplasmic + 24 tRNA(Gly), cytoplasmic + 18 tRNA(Lys), cytoplasmic + 37 tRNA(Phe), cytoplasmic + 11 tRNA(Pro), cytoplasmic + 47 tRNA(Ser), cytoplasmic + 27 tRNA(Thr), cytoplasmic + 15 tRNA(Asp), cytoplasmic + KLMA 30164 peptide + 21 s_1583 + 12 s_1591  (cytoplasm)

15095. r_KLMA_30168_peptide_translation
   683 ATP + 1366 H2O + 683 GTP + 23 Val-tRNA(Val) + 23 Ile-tRNA(Ile) + 25 Leu-tRNA(Leu) + Trp-tRNA(Trp) + 10 Met-tRNA(Met) + 7 Cys-tRNA(Cys) + 9 His-tRNA(His) + 7 Tyr-tRNA(Tyr) + 33 Ala-tRNA(Ala) + 19 Asn-tRNA(Asn) + 9 Gln-tRNA(Gln) + 14 Gly-tRNA(Gly) + 28 Lys-tRNA(Lys) + 22 Phe-tRNA(Phe) + 8 Pro-tRNA(Pro) + 25 Ser-tRNA(Ser) + 20 Thr-tRNA(Thr) + 23 Asp-tRNA(Asp) + 9 s_0428 + 26 s_0748 -> 1366 H+ + 683 ADP + 1366 phosphate + 683 GDP + 23 tRNA(Val), cytoplasmic + 23 tRNA(Ile), cytoplasmic + 25 tRNA(Leu), cytoplasmic + tRNA(Trp), cytoplasmic + 10 tRNA(Met), cytoplasmic + 7 tRNA(Cys), cytoplasmic + 9 tRNA(His), cytoplasmic + 7 tRNA(Tyr), cytoplasmic + 33 tRNA(Ala), cytoplasmic + 19 tRNA(Asn), cytoplasmic + 9 tRNA(Gln), cytoplasmic + 14 tRNA(Gly), cytoplasmic + 28 tRNA(Lys), cytoplasmic + 22 tRNA(Phe), cytoplasmic + 8 tRNA(Pro), cytoplasmic + 25 tRNA(Ser), cytoplasmic + 20 tRNA(Thr), cytoplasmic + 23 tRNA(Asp), cytoplasmic + KLMA 30168 peptide + 9 s_1583 + 26 s_1591  (cytoplasm)

15096. r_KLMA_30194_peptide_translation
   1843 ATP + 3686 H2O + 1843 GTP + 56 Val-tRNA(Val) + 57 Ile-tRNA(Ile) + 85 Leu-tRNA(Leu) + 9 Trp-tRNA(Trp) + 23 Met-tRNA(Met) + 12 Cys-tRNA(Cys) + 19 His-tRNA(His) + 34 Tyr-tRNA(Tyr) + 33 Ala-tRNA(Ala) + 44 Asn-tRNA(Asn) + 24 Gln-tRNA(Gln) + 42 Gly-tRNA(Gly) + 64 Lys-tRNA(Lys) + 47 Phe-tRNA(Phe) + 38 Pro-tRNA(Pro) + 95 Ser-tRNA(Ser) + 45 Thr-tRNA(Thr) + 71 Asp-tRNA(Asp) + 53 s_0428 + 70 s_0748 -> 3686 H+ + 1843 ADP + 3686 phosphate + 1843 GDP + 56 tRNA(Val), cytoplasmic + 57 tRNA(Ile), cytoplasmic + 85 tRNA(Leu), cytoplasmic + 9 tRNA(Trp), cytoplasmic + 23 tRNA(Met), cytoplasmic + 12 tRNA(Cys), cytoplasmic + 19 tRNA(His), cytoplasmic + 34 tRNA(Tyr), cytoplasmic + 33 tRNA(Ala), cytoplasmic + 44 tRNA(Asn), cytoplasmic + 24 tRNA(Gln), cytoplasmic + 42 tRNA(Gly), cytoplasmic + 64 tRNA(Lys), cytoplasmic + 47 tRNA(Phe), cytoplasmic + 38 tRNA(Pro), cytoplasmic + 95 tRNA(Ser), cytoplasmic + 45 tRNA(Thr), cytoplasmic + 71 tRNA(Asp), cytoplasmic + KLMA 30194 peptide + 53 s_1583 + 70 s_1591  (cytoplasm)

15097. r_KLMA_30196_peptide_translation
   1161 ATP + 2322 H2O + 1161 GTP + 23 Val-tRNA(Val) + 48 Ile-tRNA(Ile) + 50 Leu-tRNA(Leu) + 12 Trp-tRNA(Trp) + 11 Met-tRNA(Met) + 9 Cys-tRNA(Cys) + 15 His-tRNA(His) + 28 Tyr-tRNA(Tyr) + 34 Ala-tRNA(Ala) + 41 Asn-tRNA(Asn) + 22 Gln-tRNA(Gln) + 29 Gly-tRNA(Gly) + 42 Lys-tRNA(Lys) + 22 Phe-tRNA(Phe) + 29 Pro-tRNA(Pro) + 42 Ser-tRNA(Ser) + 30 Thr-tRNA(Thr) + 32 Asp-tRNA(Asp) + 26 s_0428 + 35 s_0748 -> 2322 H+ + 1161 ADP + 2322 phosphate + 1161 GDP + 23 tRNA(Val), cytoplasmic + 48 tRNA(Ile), cytoplasmic + 50 tRNA(Leu), cytoplasmic + 12 tRNA(Trp), cytoplasmic + 11 tRNA(Met), cytoplasmic + 9 tRNA(Cys), cytoplasmic + 15 tRNA(His), cytoplasmic + 28 tRNA(Tyr), cytoplasmic + 34 tRNA(Ala), cytoplasmic + 41 tRNA(Asn), cytoplasmic + 22 tRNA(Gln), cytoplasmic + 29 tRNA(Gly), cytoplasmic + 42 tRNA(Lys), cytoplasmic + 22 tRNA(Phe), cytoplasmic + 29 tRNA(Pro), cytoplasmic + 42 tRNA(Ser), cytoplasmic + 30 tRNA(Thr), cytoplasmic + 32 tRNA(Asp), cytoplasmic + KLMA 30196 peptide + 26 s_1583 + 35 s_1591  (cytoplasm)